# Thiamine metabolism - Enterobacter cloacae ECNIH2
KEGG pathway ecle00730
Organism: Enterobacter cloacae ECNIH2 (Prokaryotes > Bacteria > Enterobacteria > Enterobacter)
The steps and any description are KEGG's general ones. This genome's genes are matched to them by orthology.
Class: Metabolism > Metabolism of cofactors and vitamins

## Thiamine biosynthesis, prokaryotes, AIR (+ DXP/tyrosine) => TMP/TPP (module M00127, complete in this genome)
Step 1: Sulfur-carrier protein => Adenylyl-[sulfur-carrier protein]. Sulfur-carrier protein + ATP <=> Adenylyl-[sulfur-carrier protein] + Diphosphate (R07459, EC 2.7.7.73). Catalysed by sulfur carrier protein ThiS adenylyltransferase: ECNIH2_01915.
Step 2: Adenylyl-[sulfur-carrier protein] => Thiocarboxy-[sulfur-carrier protein]. [Enzyme]-S-sulfanylcysteine + Adenylyl-[sulfur-carrier protein] + Reduced acceptor <=> AMP + Thiocarboxy-[sulfur-carrier protein] + [Enzyme]-cysteine + Acceptor (R07461, EC 2.8.1.4). Catalysed by tRNA uracil 4-sulfurtransferase: ECNIH2_05775.
Step 3: New starting compound: L-Tyrosine => Iminoglycine. L-Tyrosine + S-Adenosyl-L-methionine + Reduced acceptor <=> Iminoglycine + 4-Cresol + 5'-Deoxyadenosine + L-Methionine + Acceptor (R10246, EC 4.1.99.19). Catalysed by 2-iminoacetate synthase: thiH (ECNIH2_01900).
Step 4: 1-Deoxy-D-xylulose 5-phosphate + Iminoglycine + Thiocarboxy-[sulfur-carrier protein] => 2-[(2R,5Z)-2-Carboxy-4-methylthiazol-5(2H)-ylidene]ethyl phosphate. 1-Deoxy-D-xylulose 5-phosphate + Iminoglycine + Thiocarboxy-[sulfur-carrier protein] <=> 2-[(2R,5Z)-2-Carboxy-4-methylthiazol-5(2H)-ylidene]ethyl phosphate + Sulfur-carrier protein + 2 H2O (R10247, EC 2.8.1.10). Catalysed by thiazole synthase: ECNIH2_01905.
Step 5: 2-[(2R,5Z)-2-Carboxy-4-methylthiazol-5(2H)-ylidene]ethyl phosphate => 2-(2-Carboxy-4-methylthiazol-5-yl)ethyl phosphate. Reaction R09977. No gene is listed for this step.
Step 6: New starting compound: Aminoimidazole ribotide => 4-Amino-2-methyl-5-(phosphooxymethyl)pyrimidine. Aminoimidazole ribotide + S-Adenosyl-L-methionine <=> 4-Amino-2-methyl-5-(phosphooxymethyl)pyrimidine + 5'-Deoxyadenosine + L-Methionine + Formate + CO (R03472, EC 4.1.99.17). Catalysed by phosphomethylpyrimidine synthase: ECNIH2_01925.
Step 7: 4-Amino-2-methyl-5-(phosphooxymethyl)pyrimidine => 4-Amino-5-hydroxymethyl-2-methylpyrimidine diphosphate. ATP + 4-Amino-2-methyl-5-(phosphooxymethyl)pyrimidine <=> ADP + 4-Amino-5-hydroxymethyl-2-methylpyrimidine diphosphate (R04509, EC 2.7.4.7). Catalysed by hydroxymethylpyrimidine/phosphomethylpyrimidine kinase: ECNIH2_15380.
Step 8: 4-Amino-5-hydroxymethyl-2-methylpyrimidine diphosphate + 2-(2-Carboxy-4-methylthiazol-5-yl)ethyl phosphate => Thiamin monophosphate. 4-Amino-5-hydroxymethyl-2-methylpyrimidine diphosphate + 2-(2-Carboxy-4-methylthiazol-5-yl)ethyl phosphate <=> Thiamin monophosphate + Diphosphate + CO2 (R10712, EC 2.5.1.3). Catalysed by thiamine-phosphate pyrophosphorylase: ECNIH2_01920.
Step 9: Thiamin monophosphate => Thiamin diphosphate. ATP + Thiamin monophosphate <=> ADP + Thiamin diphosphate (R00617, EC 2.7.4.16). Catalysed by thiamine-monophosphate kinase: ECNIH2_05750.

## Thiamine salvage pathway, HMP/HET => TMP (module M00899, complete in this genome)
Step 1: 5-(2-Hydroxyethyl)-4-methylthiazole => 4-Methyl-5-(2-phosphooxyethyl)thiazole. ATP + 5-(2-Hydroxyethyl)-4-methylthiazole <=> ADP + 4-Methyl-5-(2-phosphooxyethyl)thiazole (R04448, EC 2.7.1.50). Catalysed by hydroxyethylthiazole kinase: ECNIH2_15385.
Step 2: New starting compound: 4-Amino-5-hydroxymethyl-2-methylpyrimidine => 4-Amino-2-methyl-5-(phosphooxymethyl)pyrimidine. ATP + 4-Amino-5-hydroxymethyl-2-methylpyrimidine <=> ADP + 4-Amino-2-methyl-5-(phosphooxymethyl)pyrimidine (R03471, EC 2.7.1.49). Catalysed by hydroxymethylpyrimidine/phosphomethylpyrimidine kinase: ECNIH2_15380.
Step 3: 4-Amino-2-methyl-5-(phosphooxymethyl)pyrimidine => 4-Amino-5-hydroxymethyl-2-methylpyrimidine diphosphate. Reaction R04509 (ECNIH2_15380), as in step 7 of module M00127.
Step 4: 4-Amino-5-hydroxymethyl-2-methylpyrimidine diphosphate + 4-Methyl-5-(2-phosphooxyethyl)thiazole => Thiamin monophosphate. 4-Amino-5-hydroxymethyl-2-methylpyrimidine diphosphate + 4-Methyl-5-(2-phosphooxyethyl)thiazole <=> Diphosphate + Thiamin monophosphate (R03223, EC 2.5.1.3). Catalysed by thiamine-phosphate pyrophosphorylase: ECNIH2_01920.

## Further reactions
* Thiamin monophosphate => Thiamine. Thiamin monophosphate + H2O <=> Thiamine + Orthophosphate (R02135, EC 3.1.3.100). Catalysed by ribosome biogenesis GTPase / thiamine phosphate phosphatase: ECNIH2_02990.
* Thiamin diphosphate => Thiamin monophosphate. Thiamin diphosphate + H2O <=> Thiamin monophosphate + Orthophosphate (R00615, EC 3.6.1.-). Catalysed by ribosome biogenesis GTPase / thiamine phosphate phosphatase: ECNIH2_02990.
* Thiamin diphosphate => Thiamin triphosphate. Thiamin diphosphate + ADP <=> Thiamin triphosphate + AMP (R11319, EC 2.7.4.3). Catalysed by adenylate kinase: adk (ECNIH2_06155).
* Thiamine => Thiamin monophosphate. ATP + Thiamine <=> ADP + Thiamin monophosphate (R02134, EC 2.7.1.89). Catalysed by thiamine kinase: thiK (ECNIH2_09260).
* D-Glyceraldehyde 3-phosphate + Pyruvate => 1-Deoxy-D-xylulose 5-phosphate. Pyruvate + D-Glyceraldehyde 3-phosphate <=> 1-Deoxy-D-xylulose 5-phosphate + CO2 (R05636, EC 2.2.1.7). Catalysed by 1-deoxy-D-xylulose-5-phosphate synthase: ECNIH2_05760.
* [Enzyme]-cysteine + L-Cysteine => [Enzyme]-S-sulfanylcysteine. [Enzyme]-cysteine + L-Cysteine <=> [Enzyme]-S-sulfanylcysteine + L-Alanine (R07460, EC 2.8.1.7). Catalysed by cysteine desulfurase: ECNIH2_16975.

## Modules complete in this genome
* Thiamine biosynthesis, prokaryotes, AIR (+ DXP/tyrosine) => TMP/TPP (M00127)
* Thiamine salvage pathway, HMP/HET => TMP (M00899)
